One subsystem of RAW264_7_v3 (chebaleksandr/MACROPHAGE_BI_2018), a genome-scale metabolic model of Mus musculus: 6 reactions and 2 genes.

1. ATP synthase (four protons for one ATP), EC 3.6.3.14
   ADP [mitochondrion] + 4 H+ [cytoplasm] + Phosphate [mitochondrion] ⇌ ATP [mitochondrion] + H2O [mitochondrion] + 3 H+ [mitochondrion]

2. NADH dehydrogenase, mitochondrial
   5 H+ [mitochondrion] + NADH [mitochondrion] + Ubiquinone-10 [mitochondrion] ⇌ 4 H+ [cytoplasm] + NAD+ [mitochondrion] + Ubiquinol-10 [mitochondrion]

3. Inorganic diphosphatase, EC 3.6.1.1
   H2O + Diphosphate ⇌ H+ + 2 Phosphate  (cytoplasm)
   Genes: Ppa1

4. Inorganic diphosphatase, EC 3.6.1.1
   H2O + Diphosphate ⇌ H+ + 2 Phosphate  (mitochondrion)
   Genes: (Ppa2) or (Ppa2) or (Ppa2) or (Ppa2)

5. Cytochrome c oxidase, mitochondrial Complex IV
   4 Ferrocytochrome C [mitochondrion] + 7.92 H+ [mitochondrion] + O2 [mitochondrion] ⇌ 4 Ferricytochrome c [mitochondrion] + 1.96 H2O [mitochondrion] + 4 H+ [cytoplasm] + 0.02 Superoxide anion [mitochondrion]

6. Ubiquinol-6 cytochrome c reductase, Complex III
   2 Ferricytochrome c [mitochondrion] + 2 H+ [mitochondrion] + Ubiquinol-10 [mitochondrion] ⇌ 2 Ferrocytochrome C [mitochondrion] + 4 H+ [cytoplasm] + Ubiquinone-10 [mitochondrion]

Genes: Ppa1, Ppa2

Subsystem: Oxidative Phosphorylation